D-Glutamine and D-glutamate metabolism in Roseburia inulinivorans
Subsystem of 360807.0 (lanl/friendlyNets), a genome-scale metabolic model of Roseburia inulinivorans. It holds 3 reactions and 3 genes.
The model file names no subsystems; reactions are grouped by the subsystem or pathway that their identifiers have in BiGG, VMH, KEGG or MetaCyc, so a group may be only a fragment of its pathway.

- UDP-MurNAc + ATP + L-Alanine => UDP-N-acetylmuramoyl-L-alanine + ADP + Phosphate + H+ in the cytosol. UDP-N-acetylmuramate:L-alanine ligase (ADP-forming) (EC 6.3.2.8), encoded by WP_009860806.1.
- D-Glutamate + ATP + UDP-N-acetylmuramoyl-L-alanine => ADP + Phosphate + H+ + UDP-N-acetylmuramoyl-L-alanyl-D-glutamate in the cytosol. UDP-N-acetylmuramoyl-L-alanine:D-glutamate ligase(ADP-forming) (EC 6.3.2.9), encoded by WP_055169043.1.
- L-Glutamate <=> D-Glutamate in the cytosol. glutamate racemase (EC 5.1.1.3), encoded by WP_118127406.1.

Genes: WP_009860806.1, WP_055169043.1, WP_118127406.1